One subsystem of SRR9219900.asm1 (Gibbons-Lab/2021_microbiome_course_data), a genome-scale metabolic model of an organism or community that the file does not name: 4 reactions and 5 genes.
The model file names no subsystems; reactions are grouped by the subsystem or pathway that their identifiers have in BiGG, VMH, KEGG or MetaCyc, so a group may be only a fragment of its pathway.

reaction | equation | compartment | EC | gene rule | PMID
Adenosine 5'-phosphosulfate reductase; | Adenosine 5'-phosphosulfate + Reduced thioredoxin -> AMP + 2 H+ + Sulfite + Oxidized thioredoxin | cytosol | 1.8.4.10 | k141_111_104 or k141_144_17 or k141_38_118 | -
Adenosine 5  phosphosulfate reductase | Adenosine 5'-phosphosulfate + Glutaredoxin (reduced) -> AMP + Glutaredoxin (oxidized) + 2 H+ + Sulfite | cytosol | - | k141_168_17 | -
FMNH2 dependent monooxygenase  pentanesulfonate | Reduced FMN + O2 + Pentanesulfonate -> FMN C17H19N4O9P + H2O + H+ + Pentanal + Sulfite | cytosol | - | k141_13_27 | -
FMNH2 dependent monooxygenase | Reduced FMN + O2 + Taurine -> Aminoacetaldehyde + FMN C17H19N4O9P + H2O + H+ + Sulfite | cytosol | - | k141_13_27 | -

Genes: k141_111_104, k141_144_17, k141_38_118, k141_168_17, k141_13_27

Subsystem: Sulfur metabolism